# De Novo Triacylglycerol Biosynthesis TG(i-21:0/17:0/a-17:0) (SMP0111365, PW112408)

Organism: Bos taurus
Category: Metabolic

## Description
A triglyceride (TG, triacylglycerol, TAG, or triacylglyceride) is an ester derived from glycerol and three fatty acids. Triglycerides are the main constituents of body fat in humans and other animals, as well as vegetable fat. They are also present in the blood to enable the bidirectional transference of adipose fat and blood glucose from the liver, and are a major component of human skin oils (Wikipedia). De novo biosynthesis of triglycerides is also known as the phosphatidic acid pathway, and it is mainly associated with the liver and adipose tissue. All membrane-localized enzymes are coloured dark green in the image. First, dihydroxyacetone phosphate (or glycerone phosphate) from glycolysis is used by the cytosolic enzyme glycerol-3-phosphate dehydrogenase [NAD(+)] to synthesize sn-glycerol 3-phosphate. Second, the mitochondrial outer membrane enzyme glycerol-3-phosphate acyltransferase esterifies an acyl-group to the sn-1 position of sn-glycerol 3-phosphate to form 1-acyl-sn-glycerol 3-phosphate (lysophosphatidic acid or LPA). The next three steps are localized to the endoplasmic reticulum membrane. The enzyme 1-acyl-sn-glycerol-3-phosphate acyltransferase converts LPA into phosphatidic acid (1,2-diacyl-sn-glycerol 3-phosphate) by esterifying an acyl-group to the sn-2 position of the glycerol backbone. Next, magnesium-dependent phosphatidate phosphatase catalyzes the conversion of phosphatidic acid into diacylglycerol. Last, the enzyme diacylglycerol O-acyltransferase synthesizes triacylglycerol from diacylglycerol and a fatty acyl-CoA.

## Reactions and transport
1. NADH + Dihydroxyacetone phosphate + Hydrogen Ion => NAD + Glycerol 3-phosphate; catalyst: Glycerol-3-phosphate dehydrogenase [NAD(+)], cytoplasmic (GPD1)
2. Isoheneicosanoyl-CoA + Glycerol 3-phosphate => Coenzyme A + LPA(i-21:0/0:0); catalyst: Dihydroxyacetone phosphate acyltransferase (GNPAT)
3. Transport: LPA(i-21:0/0:0) [Mitochondrial Outer Membrane] => LPA(i-21:0/0:0) [Endoplasmic Reticulum Membrane]
4. Heptadecanoyl-CoA + LPA(i-21:0/0:0) => Coenzyme A + PA(i-21:0/17:0); catalyst: 1-acyl-sn-glycerol-3-phosphate acyltransferase alpha (AGPAT1)
5. Water + PA(i-21:0/17:0) => DG(i-21:0/17:0/0:0) + Phosphate; catalyst: Lipin 1 (LPIN1)
6. Anteisoheptadecanoyl-CoA + DG(i-21:0/17:0/0:0) => Coenzyme A + TG(i-21:0/17:0/a-17:0); catalyst: Diacylglycerol O-acyltransferase 1 (DGAT1)

## Linked pathways
Glycolysis via Dihydroxyacetone phosphate

## Proteins
Glycerol-3-phosphate dehydrogenase [NAD(+)], cytoplasmic (GPD1, Q5EA88); Dihydroxyacetone phosphate acyltransferase (GNPAT, A4IF87); Lipin 1 (LPIN1, E1BPE8); Diacylglycerol O-acyltransferase 1 (DGAT1, Q8MK44); 1-acyl-sn-glycerol-3-phosphate acyltransferase alpha (AGPAT1, Q95JH2)

## Metabolites
Anteisoheptadecanoyl-CoA; Coenzyme A; DG(i-21:0/17:0/0:0); Dihydroxyacetone phosphate; Glycerol 3-phosphate; Heptadecanoyl-CoA; Hydrogen Ion; Isoheneicosanoyl-CoA; LPA(i-21:0/0:0); NAD; NADH; PA(i-21:0/17:0); Phosphate; TG(i-21:0/17:0/a-17:0); Water